AGORA2 Helicobacter pylori CPY3281: Reactions with no subsystem
Organism: Helicobacter pylori CPY3281
1 reaction.

1. bio1
   0.0030965 10-Formyltetrahydrofolate + 0.0030965 2-Demethylmenaquinone 8 + 0.0030965 5-Methyltetrahydrofolate + 0.0030965 acyl carrier protein + 0.025011 Peptidoglycan polymer (n subunits) + 0.0030965 Adenosylcobalamin + 0.42793 L-alanine + 0.0030965 S-Adenosyl-L-methionine + 0.2467 L-arginine + 0.20083 L-asparagine + 0.20083 L-aspartate + 40.1102 ATP + 0.0030965 calcium(2+) + 0.0030965 Chloride + 0.010648 cardiolipin (tetraoctadecanoyl, n-C18:0) + 0.010648 cardiolipin (14-methyl-hexadecanoyl, anteiso-C17) + 0.010648 cardiolipin (15-methyl-hexadecanoyl, iso-C17) + 0.0030965 CoA + 0.0030965 Co2+ + 0.025011 core oligosaccharide lipid A + 0.084104 CTP + 0.0030965 Cu2+ + 0.076147 L-cysteine + 0.019644 dATP + 0.012401 dCTP + 0.012401 dGTP + DNA replication + 0.02504 dTDP-L-rhamnose + 0.019644 dTTP + 0.0030965 FAD + 0.0030965 Fe2+ + 0.0030965 Fe3+ + 0.21909 L-glutamine + 0.21909 L-glutamate + 0.50987 Glycine + 0.0030965 Reduced glutathione + 0.13541 GTP + 35.5403 H2O + 0.079264 L-histidine + 0.2418 L-isoleucine + 0.0030965 potassium + 0.02504 KDO(2)-lipid IV(A) with laurate + 0.37539 L-leucine + 0.28544 L-lysine + 0.1278 L-methionine + 0.0030965 magnesium + 0.0030965 Mn2+ + 0.0030965 Menaquinone 8 + 0.0030965 NAD+ + 0.0030965 NADP+ + 0.010648 phosphatidylethanolamine (dioctadecanoyl, n-C18:0) + 0.010648 Phosphatidylethanolamine (14-methyl-hexadecanoyl, anteiso-C17) + 0.010648 Phosphatidylethanolamine (15-methyl-hexadecanoyl, iso-C17) + 0.010648 Phosphatidylglycerol (dioctadecanoyl, n-C18:0) + 0.010648 Phosphatidylglycerol (14-methyl-hexadecanoyl, anteiso-C17) + 0.010648 Phosphatidylglycerol (15-methyl-hexadecanoyl, iso-C17) + 0.15452 L-phenylalanine + 0.0030965 Protoheme + 0.18435 L-proline + Protein biosynthesis + 0.0030965 Putrescine + 0.0030965 Pyridoxal 5-phosphate + 0.0030965 Ubiquinone-8 + 0.0030965 Riboflavin + RNA transcription + 0.17946 L-serine + 0.0030965 Siroheme + 0.0030965 sulfate + 0.0030965 Spermidine + 0.0030965 5,6,7,8-Tetrahydrofolate + 0.0030965 Thiamine diphosphate + 0.21107 L-threonine + 0.047202 L-tryptophan + 0.12068 L-tyrosine + 0.025011 Undecaprenyl diphosphate + 0.090832 UTP + 0.35223 L-valine + 0.0030965 Zinc → 0.025011 Peptidoglycan polymer (n-1 subunits) + 40 ADP + 0.0030965 apoprotein + Produced biomass + 0.0030965 Cobinamide + 0.0030965 5,6-Dimethylbenzimidazole + 40 H+ + 39.9969 phosphate + 0.48461 Diphosphate  (cytoplasm)